Cardiolipin Biosynthesis CL(20:4(5Z,8Z,11Z,14Z)/20:2(11Z,14Z)/22:5(7Z,10Z,13Z,16Z,19Z)/14:0) (SMP0247144)

Organism: Homo sapiens
Category: Metabolite Pathway / Metabolic

Description
Cardiolipin (CL) is an important component of the inner mitochondrial membrane where it constitutes about 20% of the total lipid composition. It is essential for the optimal function of numerous enzymes that are involved in mitochondrial energy metabolism (Wikipedia). Cardiolipin biosynthesis occurs mainly in the mitochondria, but there also exists an alternative synthesis route for CDP-diacylglycerol that takes place in the endoplasmic reticulum. This second route may supplement this pathway. All membrane-localized enzymes are coloured dark green in the image. First, dihydroxyacetone phosphate (or glycerone phosphate) from glycolysis is used by the cytosolic enzyme glycerol-3-phosphate dehydrogenase [NAD(+)] to synthesize sn-glycerol 3-phosphate. Second, the mitochondrial outer membrane enzyme glycerol-3-phosphate acyltransferase esterifies an acyl-group to the sn-1 position of sn-glycerol 3-phosphate to form 1-acyl-sn-glycerol 3-phosphate (lysophosphatidic acid or LPA). Third, the enzyme 1-acyl-sn-glycerol-3-phosphate acyltransferase converts LPA into phosphatidic acid (PA or 1,2-diacyl-sn-glycerol 3-phosphate) by esterifying an acyl-group to the sn-2 position of the glycerol backbone. PA is then transferred to the inner mitochondrial membrane to continue cardiolipin synthesis. Fourth, magnesium-dependent phosphatidate cytidylyltransferase catalyzes the conversion of PA into CDP-diacylglycerol. Fifth, CDP-diacylglycerol--glycerol-3-phosphate 3-phosphatidyltransferase synthesizes phosphatidylglycerophosphate (PGP). Sixth, phosphatidylglycerophosphatase and protein-tyrosine phosphatase dephosphorylates PGP to form phosphatidylglycerol (PG). Last, cardiolipin synthase catalyzes the synthesis of cardiolipin by transferring a phosphatidyl group from a second CDP-diacylglycerol to PG. It requires a divalent metal cation cofactor.

Proteins
Glycerol-3-phosphate dehydrogenase [NAD(+)], cytoplasmic (GPD1, P21695); 1-Acyl-sn-glycerol-3-phosphate acyltransferase epsilon (AGPAT5, Q9NUQ2); Phosphatidate cytidylyltransferase 2 (CDS2, O95674); CDP-diacylglycerol--glycerol-3-phosphate 3-phosphatidyltransferase, mitochondrial (PGS1, Q32NB8); Phosphatidylglycerophosphatase and protein-tyrosine phosphatase 1 (PTPMT1, Q8WUK0); Cardiolipin synthase (CRLS1, Q9UJA2); Glycerol-3-phosphate acyltransferase

Genes in the diagram
GPAM

Metabolites
Arachidonyl-CoA; CDP-DG(20:4(5Z,8Z,11Z,14Z)/20:2(11Z,14Z)); Coenzyme A; Cytidine monophosphate; Cytidine triphosphate; Dihydroxyacetone phosphate; Eicosadienoyl-CoA; Glycerol 3-phosphate; Hydrogen Ion; LysoPA(20:4(5Z,8Z,11Z,14Z)/0:0); NAD; NADH; PA(20:4(5Z,8Z,11Z,14Z)/20:2(11Z,14Z)); PG(16:0/16:0); PGP(20:4(5Z,8Z,11Z,14Z)/20:2(11Z,14Z)); Phosphate; Pyrophosphate; Water

Reactions among these elements
1. Dihydroxyacetone phosphate + NADH => Glycerol 3-phosphate + NAD; enzyme: Glycerol-3-phosphate dehydrogenase [NAD(+)], cytoplasmic (GPD1)
2. Arachidonyl-CoA + Glycerol 3-phosphate => Coenzyme A + LysoPA(20:4(5Z,8Z,11Z,14Z)/0:0); enzyme: Glycerol-3-phosphate acyltransferase (GPAM)
3. LysoPA(20:4(5Z,8Z,11Z,14Z)/0:0) + Eicosadienoyl-CoA => PA(20:4(5Z,8Z,11Z,14Z)/20:2(11Z,14Z)) + Coenzyme A; enzyme: 1-Acyl-sn-glycerol-3-phosphate acyltransferase epsilon (AGPAT5)
4. Cytidine triphosphate + PA(20:4(5Z,8Z,11Z,14Z)/20:2(11Z,14Z)) => Pyrophosphate + CDP-DG(20:4(5Z,8Z,11Z,14Z)/20:2(11Z,14Z)); enzyme: Phosphatidate cytidylyltransferase 2 (CDS2)
5. CDP-DG(20:4(5Z,8Z,11Z,14Z)/20:2(11Z,14Z)) + Glycerol 3-phosphate => PGP(20:4(5Z,8Z,11Z,14Z)/20:2(11Z,14Z)) + Cytidine monophosphate; enzyme: CDP-diacylglycerol--glycerol-3-phosphate 3-phosphatidyltransferase, mitochondrial (PGS1)

References
PMID 16678169, PMID 21173190, PMID 22409430, PMID 16460752, PMID 24549054, PMID 7772607, PMID 14702039, PMID 17974005